Threonine and Lysine Metabolism in Pseudomonas putida KT2440
Subsystem of m9-EX_glc_e7.44-osmotic_stress_60minContext_Model (extrevaro/e-merlin), a genome-scale metabolic model of Pseudomonas putida KT2440. It holds 11 reactions and 15 genes.
The model file names no subsystems; reactions are grouped by the subsystem or pathway that their identifiers have in BiGG, VMH, KEGG or MetaCyc, so a group may be only a fragment of its pathway.

- ATP C10H12N5O13P3 + L-Aspartate ⇌ 4-Phospho-L-aspartate + ADP C10H12N5O10P2 in the cytosol. Aspartate kinase (EC 2.7.2.4), encoded by PP_4473.
- L-Aspartate 4-semialdehyde + NADP+ + Phosphate ⇌ 4-Phospho-L-aspartate + H+ + NADPH in the cytosol. Aspartate-semialdehyde dehydrogenase (EC 1.2.1.11), encoded by PP_1989.
- L-Homoserine + NADP+ ⇌ L-Aspartate 4-semialdehyde + H+ + NADPH in the cytosol. Homoserine dehydrogenase (NADPH) (EC 1.1.1.3), encoded by PP_0664 or PP_1470.
- L-Aspartate 4-semialdehyde + Pyruvate → 2,3-Dihydrodipicolinate + H+ + 2 H2O in the cytosol. Dihydrodipicolinate synthase, encoded by PP_1237.
- 2,3-Dihydrodipicolinate + H+ + NADPH → NADP+ + 2,3,4,5-Tetrahydrodipicolinate in the cytosol. Dihydrodipicolinate reductase (NADPH) (EC 1.3.1.26), encoded by PP_4725.
- H2O + Succinyl-CoA + 2,3,4,5-Tetrahydrodipicolinate → CoA + N-Succinyl-2-L-amino-6-oxoheptanedioate in the cytosol. Tetrahydrodipicolinate succinylase (EC 2.3.1.117), encoded by PP_1530.
- 2-Oxoglutarate + N-Succinyl-LL-2,6-diaminoheptanedioate ⇌ L-Glutamate + N-Succinyl-2-L-amino-6-oxoheptanedioate in the cytosol. Succinyldiaminopimelate transaminase (EC 2.6.1.17), encoded by PP_1588 or PP_4481.
- H2O + N-Succinyl-LL-2,6-diaminoheptanedioate → LL-2,6-Diaminoheptanedioate + Succinate in the cytosol. Succinyl-diaminopimelate desuccinylase (EC 3.5.1.18), encoded by PP_1525.
- LL-2,6-Diaminoheptanedioate ⇌ Meso-2,6-Diaminoheptanedioate in the cytosol. Diaminopimelate epimerase (EC 5.1.1.7), encoded by PP_3790 or PP_5228.
- Meso-2,6-Diaminoheptanedioate + H+ → CO2 + L-Lysine in the cytosol. Diaminopimelate decarboxylase (EC 4.1.1.20), encoded by PP_2077 or PP_5227.
- L-Threonine ⇌ Acetaldehyde + Glycine in the cytosol. Threonine aldolase (EC 4.1.2.48, 4.1.2.5), encoded by PP_0321.